IAI1 (PaulineGHG/aucomana): galactitol degradation
Organism: an organism or community that the file does not name
5 reactions and 59 genes.

1. RXN-16992
   D-tagatofuranose 6-phosphate <-> keto-D-tagatose 6-phosphate  (cytosol)

2. galactitol-1-phosphate dehydrogenase, Zn-dependent and NAD(P)-binding (1.1.1.251-RXN)
   galactitol 1-phosphate + NAD+ <-> keto-D-tagatose 6-phosphate + NADH + H+  (cytosol)
   Genes: ECIAI1_2165

3. ATP:D-tagatose-6-phosphate 1-phosphotransferase (TAGAKIN-RXN)
   D-tagatofuranose 6-phosphate + ATP -> H+ + D-tagatofuranose 1,6-bisphosphate + ADP  (cytosol)
   Genes: (ECIAI1_2169) or (ECIAI1_3280)

4. D-tagatose 1,6-bisphosphate aldolase 2 (TAGAALDOL-RXN)
   D-tagatofuranose 1,6-bisphosphate -> glycerone phosphate + D-glyceraldehyde 3-phosphate  (cytosol)
   Genes: (ECIAI1_2170) or (ECIAI1_3287) or (ECIAI1_3280) or (ECIAI1_4081) or (ECIAI1_2169)

5. L-ascorbate-specific enzyme II (TRANS-RXN-161)
   an [HPr protein]-Nπ-phospho-L-histidine [cytosol] + galactitol [extracellular] -> galactitol 1-phosphate [cytosol] + an [HPr]-L-histidine [cytosol]
   Genes: (ECIAI1_1672) or (ECIAI1_1137) or (ECIAI1_3288) or (ECIAI1_1798) or (ECIAI1_4472) or (ECIAI1_2453) or (ECIAI1_3290) or (ECIAI1_2807) or (ECIAI1_2247) or (ECIAI1_3058) or (ECIAI1_3281) or (ECIAI1_4427) or (ECIAI1_2795) or (ECIAI1_1886) or (ECIAI1_2486) or (ECIAI1_4158) or (ECIAI1_2452) or (ECIAI1_1549) or (ECIAI1_2473) or (ECIAI1_0657) or (ECIAI1_2167) or (ECIAI1_2475) or (ECIAI1_3769) or (ECIAI1_4105) or (ECIAI1_2168) or (ECIAI1_3861) or (ECIAI1_1550) or (ECIAI1_3902) or (ECIAI1_4104) or (ECIAI1_4161) or (ECIAI1_2249) or (ECIAI1_4157) or (ECIAI1_3289) or (ECIAI1_4156) or (ECIAI1_1548) or (ECIAI1_3059) or (ECIAI1_2166) or (ECIAI1_3284) or (ECIAI1_2474) or (ECIAI1_0127) or (ECIAI1_1887) or (ECIAI1_2796) or (ECIAI1_1888) or (ECIAI1_1797) or (ECIAI1_3352) or (ECIAI1_3067) or (ECIAI1_3066) or (ECIAI1_2449) or (ECIAI1_1796) or (ECIAI1_2794) or (ECIAI1_0704) or (ECIAI1_2426) or (ECIAI1_4428)